Pathway: Biosynthesis of nucleotide sugars - Bufo bufo (common toad)
KEGG pathway bbuf01250
Organism: Bufo bufo (common toad) (Eukaryotes > Animals > Amphibians > Anura)
The steps and any description are KEGG's general ones. This genome's genes are matched to them by orthology.
Class: Pathway map

CMP-Neu5Ac/Neu5Gc biosynthesis, animals, UDP-GlcNAc => CMP-Neu5Ac => CMP-Neu5Gc (module M00955, complete in this genome)
1) UDP-N-acetyl-alpha-D-glucosamine => N-Acetyl-D-mannosamine. UDP-N-acetyl-alpha-D-glucosamine + H2O <=> N-Acetyl-D-mannosamine + UDP (R00414, EC 3.2.1.183). Catalysed by bifunctional UDP-N-acetylglucosamine 2-epimerase / N-acetylmannosamine kinase: GNE (120989336).
2) N-Acetyl-D-mannosamine => N-Acetyl-D-mannosamine 6-phosphate. ATP + N-Acetyl-D-mannosamine <=> ADP + N-Acetyl-D-mannosamine 6-phosphate (R02705, EC 2.7.1.60). Catalysed by bifunctional UDP-N-acetylglucosamine 2-epimerase / N-acetylmannosamine kinase: GNE.
3) N-Acetyl-D-mannosamine 6-phosphate => N-Acetylneuraminate 9-phosphate. N-Acetylneuraminate 9-phosphate + Orthophosphate <=> N-Acetyl-D-mannosamine 6-phosphate + Phosphoenolpyruvate + H2O (R04435, EC 2.5.1.56, 2.5.1.57). Catalysed by sialic acid synthase: NANS (120989333).
4) N-Acetylneuraminate 9-phosphate => N-Acetylneuraminate. N-Acetylneuraminate 9-phosphate + H2O <=> N-Acetylneuraminate + Orthophosphate (R01805, EC 3.1.3.29). Catalysed by N-acylneuraminate-9-phosphatase: NANP (120997348).
5) N-Acetylneuraminate <=> CMP-N-acetylneuraminate. CTP + N-Acetylneuraminate <=> Diphosphate + CMP-N-acetylneuraminate (R01117, EC 2.7.7.43). Catalysed by N-acylneuraminate/3-deoxy-D-glycero-D-galacto-nononate cytidylyltransferase: CMAS (121005137).
6) CMP-N-acetylneuraminate <=> CMP-N-glycoloylneuraminate. CMP-N-acetylneuraminate + 2 Ferrocytochrome b5 + Oxygen + 2 H+ <=> CMP-N-glycoloylneuraminate + 2 Ferricytochrome b5 + H2O (R01115, EC 1.14.18.2). Catalysed by CMP-N-acetylneuraminate monooxygenase: 121002189, 121002190.

UDP-GlcNAc biosynthesis, eukaryotes, Fru-6P => UDP-GlcNAc (module M00892, complete in this genome)
1) D-Fructose 6-phosphate => D-Glucosamine 6-phosphate. L-Glutamine + D-Fructose 6-phosphate <=> L-Glutamate + D-Glucosamine 6-phosphate (R00768, EC 2.6.1.16). Catalysed by glutamine---fructose-6-phosphate transaminase (isomerizing): GFPT1 (120986101).
2) D-Glucosamine 6-phosphate => N-Acetyl-D-glucosamine 6-phosphate. Acetyl-CoA + D-Glucosamine 6-phosphate <=> CoA + N-Acetyl-D-glucosamine 6-phosphate (R02058, EC 2.3.1.4). Catalysed by glucosamine-phosphate N-acetyltransferase: GNPNAT1 (120982482).
3) N-Acetyl-D-glucosamine 6-phosphate <=> N-Acetyl-alpha-D-glucosamine 1-phosphate (R08193, EC 5.4.2.3). Catalysed by phosphoacetylglucosamine mutase: PGM3 (120998154).
4) N-Acetyl-alpha-D-glucosamine 1-phosphate => UDP-N-acetyl-alpha-D-glucosamine. UTP + N-Acetyl-alpha-D-glucosamine 1-phosphate <=> Diphosphate + UDP-N-acetyl-alpha-D-glucosamine (R00416, EC 2.7.7.23). Catalysed by UDP-N-acetylglucosamine/UDP-N-acetylgalactosamine diphosphorylase: UAP1L1 (120977845), UAP1 (120978920).

UDP-Glc biosynthesis, Glc => UDP-Glc (module M00549, complete in this genome)
1) alpha-D-Glucose => alpha-D-Glucose 6-phosphate. ATP + alpha-D-Glucose <=> ADP + alpha-D-Glucose 6-phosphate (R01786, EC 2.7.1.1, 2.7.1.2). Catalysed by hexokinase: HK3 (120978505), 120986084, HK1 (121005355), 121005356; glucokinase: GCK (120986169).
2) alpha-D-Glucose 6-phosphate => D-Glucose 1-phosphate. D-Glucose 1-phosphate <=> alpha-D-Glucose 6-phosphate (R00959, EC 5.4.2.2). Catalysed by phosphoglucomutase: PGM1 (120978527); phosphoglucomutase / phosphopentomutase: PGM2 (120990280).
3) D-Glucose 1-phosphate => UDP-glucose. UTP + D-Glucose 1-phosphate <=> Diphosphate + UDP-glucose (R00289, EC 2.7.7.9). Catalysed by UTP--glucose-1-phosphate uridylyltransferase: UGP2 (120999257).

GDP-Man biosynthesis, Man => GDP-Man (module M01015, complete in this genome)
1) D-Mannose => D-Mannose 6-phosphate. ATP + D-Mannose <=> ADP + D-Mannose 6-phosphate (R01326, EC 2.7.1.1). Catalysed by hexokinase: HK3, 120986084, HK1, 121005356.
2) D-Mannose 6-phosphate <=> D-Mannose 1-phosphate (R01818, EC 5.4.2.8). Catalysed by phosphomannomutase: PMM1 (120979226), PMM2 (121007677).
3) D-Mannose 1-phosphate => GDP-mannose. GTP + D-Mannose 1-phosphate <=> Diphosphate + GDP-mannose (R00885, EC 2.7.7.13). Catalysed by mannose-1-phosphate guanylyltransferase: GMPPB (120978767), GMPPA (121008179).

UDP-Gal biosynthesis, Gal => UDP-Gal (module M00554, complete in this genome)
1) alpha-D-Galactose => alpha-D-Galactose 1-phosphate. ATP + alpha-D-Galactose <=> ADP + alpha-D-Galactose 1-phosphate (R01092, EC 2.7.1.6). Catalysed by galactokinase: GALK1 (121005945).
2) alpha-D-Galactose 1-phosphate => UDP-alpha-D-galactose. UDP-glucose + alpha-D-Galactose 1-phosphate <=> D-Glucose 1-phosphate + UDP-alpha-D-galactose (R00955, EC 2.7.7.12). Catalysed by UDPglucose--hexose-1-phosphate uridylyltransferase: GALT (120992093).

GDP-L-Fuc biosynthesis, GDP-Man => GDP-L-Fuc (module M01016, complete in this genome)
1) GDP-mannose => GDP-4-dehydro-6-deoxy-D-mannose. GDP-mannose <=> GDP-4-dehydro-6-deoxy-D-mannose + H2O (R00888, EC 4.2.1.47). Catalysed by GDPmannose 4,6-dehydratase: GMDS (121001677).
2) GDP-4-dehydro-6-deoxy-D-mannose => GDP-L-fucose. GDP-L-fucose + NADP+ <=> GDP-4-dehydro-6-deoxy-D-mannose + NADPH + H+ (R05692, EC 1.1.1.271). Catalysed by GDP-L-fucose synthase: GFUS (121001849).

GDP-L-Fuc biosynthesis, L-Fuc => GDP-L-Fuc (module M01001, complete in this genome)
1) L-Fucose => L-Fucose 1-phosphate. ATP + L-Fucose <=> ADP + L-Fucose 1-phosphate (R03161, EC 2.7.1.52). Catalysed by fucokinase: FCSK (120980875).
2) L-Fucose 1-phosphate => GDP-L-fucose. GTP + L-Fucose 1-phosphate <=> Diphosphate + GDP-L-fucose (R01951, EC 2.7.7.30). Catalysed by fucose-1-phosphate guanylyltransferase: FPGT (120978520).

UDP-Xyl/L-Ara biosynthesis, UDP-Glc => UDP-Xyl => UDP-L-Ala (module M00997, partly present)
1) UDP-glucose => UDP-glucuronate. UDP-glucose + H2O + 2 NAD+ <=> UDP-glucuronate + 2 NADH + 2 H+ (R00286, EC 1.1.1.22). Catalysed by UDPglucose 6-dehydrogenase: UGDH (120990263).
2) UDP-glucuronate => UDP-D-xylose. UDP-glucuronate <=> UDP-D-xylose + CO2 (R01384, EC 4.1.1.35). Catalysed by UDP-glucuronate decarboxylase: UXS1 (120995690).
3) UDP-D-xylose <=> UDP-L-arabinose. Reaction R01473. No gene is listed for this step.

UDP-GlcA biosynthesis, myo-inositol => GlcA => UDP-GlcA (module M00994, partly present)
1) myo-Inositol => D-Glucuronate. myo-Inositol + Oxygen <=> D-Glucuronate + H2O (R01184, EC 1.13.99.1). Catalysed by inositol oxygenase: MIOX (120985549).
2) D-Glucuronate => D-Glucuronate 1-phosphate. ATP + D-Glucuronate <=> ADP + D-Glucuronate 1-phosphate (R01476, EC 2.7.1.43). Catalysed by glucuronokinase: 121000734.
3) D-Glucuronate 1-phosphate => UDP-glucuronate. Reaction R01381. No gene is listed for this step.

Further reactions
- dTDP-glucose => dTDP-4-oxo-6-deoxy-D-glucose. dTDP-glucose <=> dTDP-4-oxo-6-deoxy-D-glucose + H2O (R06513, EC 4.2.1.46). Catalysed by dTDP-glucose 4,6-dehydratase: TGDS (120995856).
- D-Fructose 6-phosphate <=> D-Mannose 6-phosphate. D-Mannose 6-phosphate <=> D-Fructose 6-phosphate (R00772, EC 5.3.1.8). Catalysed by mannose-6-phosphate isomerase: MPI (120985672).
- N-Acetyl-alpha-D-galactosamine 1-phosphate => UDP-N-acetyl-D-galactosamine. UTP + N-Acetyl-alpha-D-galactosamine 1-phosphate <=> Diphosphate + UDP-N-acetyl-D-galactosamine (R10183, EC 2.7.7.83). Catalysed by UDP-N-acetylglucosamine/UDP-N-acetylgalactosamine diphosphorylase: UAP1L1, UAP1.
- D-Mannose 6-phosphate => 3-Deoxy-D-glycero-D-galacto-non-2-ulopyranosonate 9-phosphate. Phosphoenolpyruvate + D-Mannose 6-phosphate + H2O <=> 3-Deoxy-D-glycero-D-galacto-non-2-ulopyranosonate 9-phosphate + Orthophosphate (R11439, EC 2.5.1.132). Catalysed by sialic acid synthase: NANS.
- 3-Deoxy-D-glycero-D-galacto-non-2-ulopyranosonate => CMP-3-deoxy-D-glycero-D-galacto-non-2-ulopyranosonate. CTP + 3-Deoxy-D-glycero-D-galacto-non-2-ulopyranosonate <=> Diphosphate + CMP-3-deoxy-D-glycero-D-galacto-non-2-ulopyranosonate (R11441, EC 2.7.7.92). Catalysed by N-acylneuraminate/3-deoxy-D-glycero-D-galacto-nononate cytidylyltransferase: CMAS.
- N-Acetyl-D-glucosamine => N-Acetyl-D-glucosamine 6-phosphate. ATP + N-Acetyl-D-glucosamine <=> ADP + N-Acetyl-D-glucosamine 6-phosphate (R01201, EC 2.7.1.59). Catalysed by N-acetylglucosamine kinase: NAGK (120990509).
- UDP-glucose <=> UDP-alpha-D-galactose (R00291, EC 5.1.3.2). Catalysed by UDP-glucose 4-epimerase: GALE (120995424).
- alpha-D-Glucose 6-phosphate <=> D-Fructose 6-phosphate (R13199, EC 5.3.1.9). Catalysed by glucose-6-phosphate isomerase: GPI (120980371).
- D-Fructose => D-Fructose 6-phosphate. ATP + D-Fructose <=> ADP + D-Fructose 6-phosphate (R00760, EC 2.7.1.1). Catalysed by hexokinase: HK3, 120986084, HK1, 121005356.
- D-Glucosamine => D-Glucosamine 6-phosphate. ATP + D-Glucosamine <=> ADP + D-Glucosamine 6-phosphate (R01961, EC 2.7.1.1). Catalysed by hexokinase: HK3, 120986084, HK1, 121005356.
- N-Acetyl-D-galactosamine => N-Acetyl-alpha-D-galactosamine 1-phosphate. N-Acetyl-D-galactosamine + ATP <=> N-Acetyl-alpha-D-galactosamine 1-phosphate + ADP (R08967, EC 2.7.1.157). Catalysed by N-acetylgalactosamine kinase: GALK2 (120985837).

Modules complete in this genome
- UDP-Glc biosynthesis, Glc => UDP-Glc (M00549)
- UDP-Gal biosynthesis, Gal => UDP-Gal (M00554)
- UDP-GlcNAc biosynthesis, eukaryotes, Fru-6P => UDP-GlcNAc (M00892)
- CMP-Neu5Ac/Neu5Gc biosynthesis, animals, UDP-GlcNAc => CMP-Neu5Ac => CMP-Neu5Gc (M00955)
- GDP-L-Fuc biosynthesis, GDP-Man => GDP-L-Fuc (M01016)
- UDP-GlcNAc biosynthesis, GlcNAc => UDP-GlcNAc (M01003)
- GDP-Man biosynthesis, Man => GDP-Man (M01015)
- GDP-L-Fuc biosynthesis, L-Fuc => GDP-L-Fuc (M01001)
- GDP-Man biosynthesis, Fru-6P => GDP-Man (M01000)
